A KEGG organism pathway
Organism: Paenibacillus sp. M2 (Prokaryotes > Bacteria > Bacilli > Paenibacillus)
The steps and any description are KEGG's general ones. This genome's genes are matched to them by orthology.
Only part of this genome's gene assignments is listed here.

## Reactions
- D-Glyceraldehyde 3-phosphate <=> Glycerone phosphate (R01015, EC 5.3.1.1). Catalysed by triosephosphate isomerase (TIM): tpiA (ACETMN_00925).

Name of this pathway: Fructose and mannose metabolism - Paenibacillus sp. M2
KEGG pathway pamz00051
Class: Metabolism > Carbohydrate metabolism
